Pathway: Exopolysaccharide biosynthesis - Polaromonas sp. SP1
KEGG pathway pos00543
Organism: Polaromonas sp. SP1 (Prokaryotes > Bacteria > Betaproteobacteria > Polaromonas)
Projected from a reference pathway through KEGG orthologs, so not all of it need apply to this organism.
Class: Metabolism > Glycan biosynthesis and metabolism

## Genes
  DT070_03505: glycosyltransferase [K13683; EC 2.4.-.-]
  DT070_19640: MBOAT family protein [K19294]
  DT070_03460: serine acetyltransferase [K00640; EC 2.3.1.30]
  cysE (DT070_13615): serine O-acetyltransferase [K00640; EC 2.3.1.30]
  DT070_20585: serine acetyltransferase [K00640; EC 2.3.1.30]
  DT070_20565: acyltransferase [K16568]
